A KEGG organism pathway
Organism: Erwinia sp. Ejp617 (Prokaryotes > Bacteria > Enterobacteria > Erwinia)
Projected from a reference pathway through KEGG orthologs, so not all of it need apply to this organism.

## Genes
wecA (EJP617_13830): Undecaprenyl-phosphate alpha-N-acetylglucosaminyl 1-phosphate transferase [K02851; EC 2.7.8.33, 2.7.8.35]

Name of this pathway: O-Antigen repeat unit biosynthesis - Erwinia sp. Ejp617
KEGG pathway erj00542
Class: Metabolism > Glycan biosynthesis and metabolism
